Organism: Rattus norvegicus
Category: Metabolic

Summary:
A triglyceride (TG, triacylglycerol, TAG, or triacylglyceride) is an ester derived from glycerol and three fatty acids. Triglycerides are the main constituents of body fat in humans and other animals, as well as vegetable fat. They are also present in the blood to enable the bidirectional transference of adipose fat and blood glucose from the liver, and are a major component of human skin oils (Wikipedia). De novo biosynthesis of triglycerides is also known as the phosphatidic acid pathway, and it is mainly associated with the liver and adipose tissue. All membrane-localized enzymes are coloured dark green in the image. First, dihydroxyacetone phosphate (or glycerone phosphate) from glycolysis is used by the cytosolic enzyme glycerol-3-phosphate dehydrogenase [NAD(+)] to synthesize sn-glycerol 3-phosphate. Second, the mitochondrial outer membrane enzyme glycerol-3-phosphate acyltransferase esterifies an acyl-group to the sn-1 position of sn-glycerol 3-phosphate to form 1-acyl-sn-glycerol 3-phosphate (lysophosphatidic acid or LPA). The next three steps are localized to the endoplasmic reticulum membrane. The enzyme 1-acyl-sn-glycerol-3-phosphate acyltransferase converts LPA into phosphatidic acid (1,2-diacyl-sn-glycerol 3-phosphate) by esterifying an acyl-group to the sn-2 position of the glycerol backbone. Next, magnesium-dependent phosphatidate phosphatase catalyzes the conversion of phosphatidic acid into diacylglycerol. Last, the enzyme diacylglycerol O-acyltransferase synthesizes triacylglycerol from diacylglycerol and a fatty acyl-CoA.

Steps:
1. NADH + Dihydroxyacetone phosphate + Hydrogen Ion => NAD + Glycerol 3-phosphate; catalyst: Glycerol-3-phosphate dehydrogenase [NAD(+)], cytoplasmic (Gpd1l)
2. Decanoyl-CoA + Glycerol 3-phosphate => Coenzyme A + LPA(10:0/0:0); catalyst: Glycerol-3-phosphate acyltransferase 2, mitochondrial (Gpat2)
3. Transport: LPA(10:0/0:0) [Mitochondrial Outer Membrane] => LPA(10:0/0:0) [Endoplasmic Reticulum Membrane]
4. Anteisoheneicosanoyl-CoA + LPA(10:0/0:0) => Coenzyme A + PA(10:0/a-21:0); catalyst: 1-acylglycerol-3-phosphate O-acyltransferase 1
5. Water + PA(10:0/a-21:0) => DG(10:0/a-21:0/0:0) + Phosphate; catalyst: Lipin 2
6. Isotetradecanoyl-CoA + DG(10:0/a-21:0/0:0) => Coenzyme A + TG(10:0/a-21:0/i-14:0); catalyst: Diacylglycerol O-acyltransferase (Dgat1)

Linked pathways:
Glycolysis via Dihydroxyacetone phosphate

Proteins:
Glycerol-3-phosphate dehydrogenase [NAD(+)] (Gpd1l, D3ZAP9); Glycerol-3-phosphate acyltransferase 2, mitochondrial (Gpat2, D3ZI76); 1-acylglycerol-3-phosphate O-acyltransferase 1; Lipin 2; Diacylglycerol O-acyltransferase 1 (Dgat1, Q9ERM3)

Metabolites:
Anteisoheneicosanoyl-CoA; Coenzyme A; DG(10:0/a-21:0/0:0); Decanoyl-CoA; Dihydroxyacetone phosphate; Glycerol 3-phosphate; Hydrogen Ion; Isotetradecanoyl-CoA; LPA(10:0/0:0); NAD; NADH; PA(10:0/a-21:0); Phosphate; TG(10:0/a-21:0/i-14:0); Water

Pathway: De Novo Triacylglycerol Biosynthesis TG(10:0/a-21:0/i-14:0) (SMP0105117, PW106158)